BiGGr 562_48216: Reactions with no subsystem (part 3 of 5)
Organism: Escherichia coli (genome 562.48216)
579 reactions and 255 genes.

227. Ribonucleoside-triphosphate reductase (CTP) (flavodoxin) (__Ecoli_panGEMs__RNTR3c2)
   CTP(4-) + 2 Flavodoxin reduced + 2 hydron → dCTP(4-) + 2 Flavodoxin semi oxidized + H2O  (cytosol)
   Genes: (DMHIMHME_04561 and DMHIMHME_03309 and DMHIMHME_04199 and DMHIMHME_04200) or (DMHIMHME_04561 and DMHIMHME_00933 and DMHIMHME_04199 and DMHIMHME_04200) or (DMHIMHME_00933 and DMHIMHME_04199) or (DMHIMHME_03309 and DMHIMHME_04199)

228. Ribonucleoside-triphosphate reductase (UTP) (flavodoxin) (__Ecoli_panGEMs__RNTR4c2)
   2 Flavodoxin reduced + 2 hydron + UTP(4-) → dUTP(4-) + 2 Flavodoxin semi oxidized + H2O  (cytosol)
   Genes: (DMHIMHME_04561 and DMHIMHME_03309 and DMHIMHME_04199 and DMHIMHME_04200) or (DMHIMHME_04561 and DMHIMHME_00933 and DMHIMHME_04199 and DMHIMHME_04200) or (DMHIMHME_03309 and DMHIMHME_04199) or (DMHIMHME_00933 and DMHIMHME_04199)

229. 3-Oxo-glutaryl-[ACP] methyl ester synthase (__Ecoli_panGEMs__OGMEACPS)
   hydron + Malonyl-[acyl-carrier protein] + malonyl-CoA methyl ester(4-) → CO2 + coenzyme A(4-) + 3-Oxo-glutaryl-[acyl-carrier protein] methyl ester  (cytosol)
   Genes: DMHIMHME_02825

230. 3-Oxo-glutaryl-[ACP] methyl ester reductase (__Ecoli_panGEMs__OGMEACPR)
   hydron + NADPH(4-) + 3-Oxo-glutaryl-[acyl-carrier protein] methyl ester → 3-Hydroxyglutaryl-[acyl-carrier protein] methyl ester + NADP(3-)  (cytosol)
   Genes: DMHIMHME_02823

231. 3-Oxo-glutaryl-[ACP] methyl ester dehydratase (__Ecoli_panGEMs__OGMEACPD)
   3-Hydroxyglutaryl-[acyl-carrier protein] methyl ester → Enoylglutaryl-[acyl-carrier protein] methyl ester + H2O  (cytosol)
   Genes: DMHIMHME_03791

232. Enoylglutaryl-[ACP] methyl ester reductase (__Ecoli_panGEMs__EGMEACPR)
   Enoylglutaryl-[acyl-carrier protein] methyl ester + hydron + NADPH(4-) → Glutaryl-[acyl-carrier protein] methyl ester + NADP(3-)  (cytosol)
   Genes: DMHIMHME_02448

233. 3-Oxo-pimeloyl-[ACP] methyl ester synthase (__Ecoli_panGEMs__OPMEACPS)
   Glutaryl-[acyl-carrier protein] methyl ester + hydron + Malonyl-[acyl-carrier protein] → Acyl carrier protein + CO2 + 3-Oxo-pimeloyl-[acyl-carrier protein] methyl ester  (cytosol)
   Genes: DMHIMHME_01452

234. 3-Oxo-pimeloyl-[ACP] methyl ester reductase (__Ecoli_panGEMs__OPMEACPR)
   hydron + NADPH(4-) + 3-Oxo-pimeloyl-[acyl-carrier protein] methyl ester → 3-Hydroxypimeloyl-[acyl-carrier protein] methyl ester + NADP(3-)  (cytosol)
   Genes: DMHIMHME_02823

235. 3-Oxo-pimeloyl-[ACP] methyl ester dehydratase (__Ecoli_panGEMs__OPMEACPD)
   3-Hydroxypimeloyl-[acyl-carrier protein] methyl ester → Enoylpimeloyl-[acyl-carrier protein] methyl ester + H2O  (cytosol)
   Genes: DMHIMHME_03791

236. Enoylpimeloyl-[ACP] methyl ester reductase (__Ecoli_panGEMs__EPMEACPR)
   Enoylpimeloyl-[acyl-carrier protein] methyl ester + hydron + NADPH(4-) → NADP(3-) + Pimeloyl-[acyl-carrier protein] methyl ester  (cytosol)
   Genes: DMHIMHME_02448

237. Pimeloyl-[ACP] methyl ester esterase (__Ecoli_panGEMs__PMEACPE)
   H2O + Pimeloyl-[acyl-carrier protein] methyl ester → methanol + Pimeloyl-[acyl-carrier protein]  (cytosol)
   Genes: DMHIMHME_00308

238. 8-amino-7-oxononanoate synthase (__Ecoli_panGEMs__AOXSr2)
   L-alanine + Pimeloyl-[acyl-carrier protein] → (8S)-8-amino-7-oxononanoic acid zwitterion + Acyl carrier protein + CO2  (cytosol)
   Genes: DMHIMHME_03220

239. 3-hydroxy-2,4-pentadione 5-phosphate thiolase (__Ecoli_panGEMs__PAI2T)
   coenzyme A(4-) + 3-hydroxy-5-phosphonooxypentane-2,4-dione → acetyl-CoA(4-) + glycerone phosphate(2-)  (cytosol)
   Genes: GAP

240. DTDP-4-amino-4,6-dideoxy-D-glucose acetyltransferase (__Ecoli_panGEMs__TDPADGAT)
   acetyl-CoA(4-) + DTDP-4-amino-4,6-dideoxy-D-galactose → coenzyme A(4-) + DTDP-4-acetamido-4,6-dideoxy-D-galactose + hydron  (cytosol)
   Genes: DMHIMHME_04716

241. DTDP-N-4-acetamido-4,6-dideoxy-D-galactose transferase (__Ecoli_panGEMs__AADDGT)
   DTDP-4-acetamido-4,6-dideoxy-D-galactose + beta-D-ManNAcA-(1->4)-alpha-D-GlcNAc-1-diphospho-ditrans,polycis-undecaprenol(3-) → dTDP(3-) + hydron + alpha-D-FucNAc4-(1->4)-beta-D-ManNAcA-(1->4)-D-GlcNAc-undecaprenyl diphosphate(3-)  (cytosol)
   Genes: DMHIMHME_04713

242. Acyl-(acyl carrier protein):phosphate acyltransferase (C14:1) (__Ecoli_panGEMs__ACPPAT141)
   hydron + phosphate + Cis-tetradec-7-enoyl-[acyl-carrier protein] (n-C14:1) → Acyl carrier protein + Tetradecanoyl-phosphate (n-C14:1)  (cytosol)
   Genes: DMHIMHME_02822 and DMHIMHME_02826

243. Acyl-phosphate:glycerol-3-phosphate acyltransferase (C14:1) (__Ecoli_panGEMs__APG3PAT141)
   sn-glycerol 3-phosphate(2-) + Tetradecanoyl-phosphate (n-C14:1) → 1-tetradec-7-enoyl-sn-glycerol 3-phosphate + hydron + phosphate  (cytosol)
   Genes: DMHIMHME_00649

244. Acyl-(acyl carrier protein):phosphate acyltransferase (C16:1) (__Ecoli_panGEMs__ACPPAT161)
   hydron + Cis-hexadec-9-enoyl-[acyl-carrier protein] (n-C16:1) + phosphate → Acyl carrier protein + Hexadecanoyl-phosphate (n-C16:1)  (cytosol)
   Genes: DMHIMHME_02822 and DMHIMHME_02826

245. Acyl-phosphate:glycerol-3-phosphate acyltransferase (C16:1) (__Ecoli_panGEMs__APG3PAT161)
   sn-glycerol 3-phosphate(2-) + Hexadecanoyl-phosphate (n-C16:1) → 1-hexadec-9-enoyl-sn-glycerol 3-phosphate + hydron + phosphate  (cytosol)
   Genes: DMHIMHME_00649

246. ISC [4Fe-4S] Reduction (__Ecoli_panGEMs__I4FE4SR)
   FADH2(2-) + 2 hydron + IscU with two bound [2Fe-2S] clusters → FAD + IscU with bound [4Fe-4S] cluster  (cytosol)
   Genes: DMHIMHME_01272

247. ISC [4Fe-4S] Transfer (__Ecoli_panGEMs__I4FE4ST)
   4 hydron + IscU with bound [4Fe-4S] cluster → tetra-mu3-sulfido-tetrairon(2+) + IscU scaffold protein  (cytosol)
   Genes: DMHIMHME_01272 and DMHIMHME_01273

248. Iron-sulfur cluster damage (peroxide, spontaneous) (__Ecoli_panGEMs__FESD1s)
   2 tetra-mu3-sulfido-tetrairon(2+) + hydrogen peroxide + 2 hydron → 2 [3Fe-4S] damaged iron-sulfur cluster + 2 iron(3+) + 2 H2O  (cytosol)
   Genes: none (spontaneous)

249. Iron-sulfur cluster repair (__Ecoli_panGEMs__FESR)
   [3Fe-4S] damaged iron-sulfur cluster + iron(2+) → tetra-mu3-sulfido-tetrairon(2+)  (cytosol)
   Genes: DMHIMHME_04225

250. Iron-sulfur cluster damage (nitrous oxide, spontaneous) (__Ecoli_panGEMs__FESD2s)
   2 tetra-mu3-sulfido-tetrairon(2+) + 2 hydron + 2 nitric oxide → 2 [3Fe-4S] damaged iron-sulfur cluster + 2 iron(3+) + H2O + dinitrogen oxide  (cytosol)
   Genes: none (spontaneous)

251. ISC [2Fe-2S] regeneration (__Ecoli_panGEMs__I2FE2SR)
   [2Fe-1S] desulfurated iron-sulfur cluster + IscS with bound sulfur + IscU scaffold protein → 4 hydron + IscS sulfur acceptor protein + IscU with bound [2Fe-2S] cluster  (cytosol)
   Genes: DMHIMHME_01272 and DMHIMHME_01271

252. ISC [2Fe-2S] Transfer (__Ecoli_panGEMs__I2FE2ST)
   4 hydron + IscU with bound [2Fe-2S] cluster → di-mu-sulfido-diiron(2+) + IscU scaffold protein  (cytosol)
   Genes: DMHIMHME_01272 and DMHIMHME_01273

253. ISC [2Fe-2S] Synthesis II (__Ecoli_panGEMs__I2FE2SS2)
   FADH2(2-) + 2 iron(2+) + 2 IscS with bound sulfur + IscU with bound [2Fe-2S] cluster → FAD + 6 hydron + 2 IscS sulfur acceptor protein + IscU with two bound [2Fe-2S] clusters  (cytosol)
   Genes: DMHIMHME_01271 and DMHIMHME_01272

254. Aminomethyltransferase (THFAT:2)
   (6S)-5-formyltetrahydrofolate(2-) + hydron → H2O + (6R)-5,10-methenyltetrahydrofolate  (cytosol)
   Genes: DMHIMHME_00918
   Rhea 34767

255. Acyl-(acyl carrier protein):phosphate acyltransferase (C12:0) (__Ecoli_panGEMs__ACPPAT120)
   Dodecanoyl-ACP (n-C12:0ACP) + hydron + phosphate → Acyl carrier protein + Dodecanoly-phosphate (n-C12:0)  (cytosol)
   Genes: DMHIMHME_02822 and DMHIMHME_02826

256. Acyl-phosphate:glycerol-3-phosphate acyltransferase (C12:0) (__Ecoli_panGEMs__APG3PAT120)
   Dodecanoly-phosphate (n-C12:0) + sn-glycerol 3-phosphate(2-) → 1-lauroyl-sn-glycerol 3-phosphate(2-) + hydron + phosphate  (cytosol)
   Genes: DMHIMHME_00649

257. Acyl-(acyl carrier protein):phosphate acyltransferase (C16:0) (__Ecoli_panGEMs__ACPPAT160)
   hydron + Palmitoyl-ACP (n-C16:0ACP) + phosphate → Acyl carrier protein + Hexadecanoyl-phosphate (n-C16:0)  (cytosol)
   Genes: DMHIMHME_02822 and DMHIMHME_02826

258. Acylphosphatase (C16:0) (__Ecoli_panGEMs__APH160)
   H2O + Hexadecanoyl-phosphate (n-C16:0) → 2 hydron + hexadecanoate + phosphate  (cytosol)
   Genes: DMHIMHME_02931

259. Dihydropteridine reductase (__Ecoli_panGEMs__DHPTDNR)
   6,7-Dihydropteridine + 3 hydron + NADPH(4-) → NADP(3-) + 5,6,7,8-tetrahydropteridine  (cytosol)
   Genes: DMHIMHME_03430

260. Dihydropteridine reductase (NADH) (__Ecoli_panGEMs__DHPTDNRN)
   6,7-Dihydropteridine + 3 hydron + NADH(2-) → NAD(1-) + 5,6,7,8-tetrahydropteridine  (cytosol)
   Genes: DMHIMHME_03430

261. Thiazole phosphate synthesis (__Ecoli_panGEMs__THZPSN3)
   ATP(4-) + dehydroglycinate + 1-deoxy-D-xylulose 5-phosphate(2-) + hydron + IscS with bound sulfur + NADPH(4-) → 4-methyl-5-(2-phosphonatooxyethyl)thiazole(2-) + adenosine 5'-monophosphate(2-) + CO2 + 2 H2O + IscS sulfur acceptor protein + NADP(3-) + diphosphate(3-)  (cytosol)
   Genes: DMHIMHME_03553 and DMHIMHME_04493 and DMHIMHME_01271 and DMHIMHME_04490 and DMHIMHME_04491

262. Octanoate non-lipoylated apo domain ligase (__Ecoli_panGEMs__OCTNLL)
   ATP(4-) + hydron + octanoate → adenosine 5'-monophosphate(2-) + Octanoate (protein bound) + diphosphate(3-)  (cytosol)
   Genes: DMHIMHME_03997

263. ATP:L-threonyl,HCO3- adenylyltransferase (__Ecoli_panGEMs__R10463)
   ATP(4-) + hydron + Ecoli_panGEMs__h2co3 + L-threonine zwitterion → Ecoli_panGEMs__C20641 + H2O + diphosphate(3-)  (cytosol)
   Genes: DMHIMHME_00435

264. L-threonylcarbamoyladenylate:adenine37 in tRNA N6-L-threonylcarbamoyltransferase (__Ecoli_panGEMs__R10648)
   Ecoli_panGEMs__C17324 + Ecoli_panGEMs__C20641 → Ecoli_panGEMs__C20751 + adenosine 5'-monophosphate(2-)  (cytosol)
   Genes: DMHIMHME_00644

265. 2-acyl-glycerophospho-glycerol acyltransferase (n-C16:0) (__Ecoli_panGEMs__2AGPGAT160)
   2-Acyl-sn-glycero-3-phosphoglycerol (n-C16:0) + ATP(4-) + hexadecanoate → adenosine 5'-monophosphate(2-) + Phosphatidylglycerol (dihexadecanoyl, n-C16:0) + diphosphate(3-)  (cytosol)
   Genes: DMHIMHME_00974

266. Lysophospholipase L2 (acyltransferase, 2-acyl-glycerophosphoglycerol, n-C16:0) (__Ecoli_panGEMs__LPLIPAL2ATG160)
   2-Acyl-sn-glycero-3-phosphoglycerol (n-C16:0) + Phosphatidylglycerol (dihexadecanoyl, n-C16:0) → Acyl phosphatidylglycerol (n-C16:0) + sn-glycero-3-phosphoglycerol(1-)  (cytosol)
   Genes: DMHIMHME_04677

267. Lysophospholipase L2 (acyltransferase, 2-acyl-glycerophosphoethanolamine, n-C16:0) (__Ecoli_panGEMs__LPLIPAL2ATE160)
   2-hexadecanoyl-sn-glycero-3-phosphoethanolamine zwitterion + Phosphatidylglycerol (dihexadecanoyl, n-C16:0) → Acyl phosphatidylglycerol (n-C16:0) + glycerophosphatidylethanolamine  (cytosol)
   Genes: DMHIMHME_04677

268. Acyl-phosphate:glycerol-3-phosphate acyltransferase (C16:0) (__Ecoli_panGEMs__APG3PAT160)
   sn-glycerol 3-phosphate(2-) + Hexadecanoyl-phosphate (n-C16:0) → 1-palmitoyl-sn-glycerol 3-phosphate(2-) + hydron + phosphate  (cytosol)
   Genes: DMHIMHME_00649

269. Acylphosphatase (C12:0) (__Ecoli_panGEMs__APH120)
   Dodecanoly-phosphate (n-C12:0) + H2O → dodecanoate + 2 hydron + phosphate  (cytosol)
   Genes: DMHIMHME_02931

270. Acylphosphatase (C16:1) (__Ecoli_panGEMs__APH161)
   H2O + Hexadecanoyl-phosphate (n-C16:1) → 2 hydron + palmitoleate + phosphate  (cytosol)
   Genes: DMHIMHME_02931

271. 2-acyl-glycerophospho-ethanolamine acyltransferase (n-C16:1) (__Ecoli_panGEMs__2AGPEAT161)
   2-Acyl-sn-glycero-3-phosphoethanolamine (n-C16:1) + ATP(4-) + palmitoleate → adenosine 5'-monophosphate(2-) + Phosphatidylethanolamine (dihexadec-9enoyl, n-C16:1) + diphosphate(3-)  (cytosol)
   Genes: DMHIMHME_00974

272. 2-acyl-glycerophospho-glycerol acyltransferase (n-C16:1) (__Ecoli_panGEMs__2AGPGAT161)
   2-Acyl-sn-glycero-3-phosphoglycerol (n-C16:1) + ATP(4-) + palmitoleate → adenosine 5'-monophosphate(2-) + Phosphatidylglycerol (dihexadec-9-enoyl, n-C16:1) + diphosphate(3-)  (cytosol)
   Genes: DMHIMHME_00974

273. Lysophospholipase L2 (acyltransferase, 2-acyl-glycerophosphoglycerol, n-C16:1) (__Ecoli_panGEMs__LPLIPAL2ATG161)
   2-Acyl-sn-glycero-3-phosphoglycerol (n-C16:1) + Phosphatidylglycerol (dihexadec-9-enoyl, n-C16:1) → Acyl phosphatidylglycerol (n-C16:1) + sn-glycero-3-phosphoglycerol(1-)  (cytosol)
   Genes: DMHIMHME_04677

274. Cyclopropane fatty acid synthase (Phosphatidylglycerol, n-C16:0) (__Ecoli_panGEMs__CFAS160G)
   2 (S)-S-adenosyl-L-methionine + Phosphatidylglycerol (dihexadec-9-enoyl, n-C16:1) → 2 S-adenosyl-L-homocysteine zwitterion + Cyclopropane phosphatidylglycerol (dihexadec-9,10-cyclo-anoyl, n-C16:0 cyclo) + 2 hydron  (cytosol)
   Genes: DMHIMHME_02197

275. Lysophospholipase L2 (acyltransferase, 2-acyl-glycerophosphoethanolamine, n-C16:1) (__Ecoli_panGEMs__LPLIPAL2ATE161)
   2-Acyl-sn-glycero-3-phosphoethanolamine (n-C16:1) + Phosphatidylglycerol (dihexadec-9-enoyl, n-C16:1) → Acyl phosphatidylglycerol (n-C16:1) + glycerophosphatidylethanolamine  (cytosol)
   Genes: DMHIMHME_04677

276. Acylphosphatase (C14:1) (__Ecoli_panGEMs__APH141)
   H2O + Tetradecanoyl-phosphate (n-C14:1) → 2 hydron + phosphate + myristoleate  (cytosol)
   Genes: DMHIMHME_02931

277. 2-acyl-glycerophospho-ethanolamine acyltransferase (n-C14:1) (__Ecoli_panGEMs__2AGPEAT141)
   2-Acyl-sn-glycero-3-phosphoethanolamine (n-C14:1) + ATP(4-) + myristoleate → adenosine 5'-monophosphate(2-) + Phosphatidylethanolamine (ditetradec-7-enoyl, n-C14:1) + diphosphate(3-)  (cytosol)
   Genes: DMHIMHME_00974

278. 2-acyl-glycerophospho-glycerol acyltransferase (n-C14:1) (__Ecoli_panGEMs__2AGPGAT141)
   2-Acyl-sn-glycero-3-phosphoglycerol (n-C14:1) + ATP(4-) + myristoleate → adenosine 5'-monophosphate(2-) + Phosphatidylglycerol (ditetradec-7-enoyl, n-C14:1) + diphosphate(3-)  (cytosol)
   Genes: DMHIMHME_00974

279. Lysophospholipase L2 (acyltransferase, 2-acyl-glycerophosphoglycerol, n-C14:1) (__Ecoli_panGEMs__LPLIPAL2ATG141)
   2-Acyl-sn-glycero-3-phosphoglycerol (n-C14:1) + Phosphatidylglycerol (ditetradec-7-enoyl, n-C14:1) → Acyl phosphatidylglycerol (n-C14:1) + sn-glycero-3-phosphoglycerol(1-)  (cytosol)
   Genes: DMHIMHME_04677

280. Lysophospholipase L2 (acyltransferase, 2-acyl-glycerophosphoethanolamine, n-C14:1) (__Ecoli_panGEMs__LPLIPAL2ATE141)
   2-Acyl-sn-glycero-3-phosphoethanolamine (n-C14:1) + Phosphatidylglycerol (ditetradec-7-enoyl, n-C14:1) → Acyl phosphatidylglycerol (n-C14:1) + glycerophosphatidylethanolamine  (cytosol)
   Genes: DMHIMHME_04677

281. acetyl-CoA:L-phenylalanine N-acetyltransferase (__Ecoli_panGEMs__R00693)
   acetyl-CoA(4-) + L-phenylalanine zwitterion → Ecoli_panGEMs__C03519 + coenzyme A(4-)  (cytosol)
   Genes: DMHIMHME_00278

282. Rhamanosyl-N-acetylglucosamyl-undecaprenyl diphosphate O-acetyltransferase (LPS O16 antigen biosynthesis) (__Ecoli_panGEMs__O16AT)
   acetyl-CoA(4-) + Rhamanosyl-N-acetylglucosamyl-undecaprenyl diphosphate → O-acetyl-rhamanosyl-N-acetylglucosamyl-undecaprenyl diphosphate + coenzyme A(4-)  (cytosol)
   Genes: GAP

283. Glucosyltransferase I (LPS O16 antigen biosynthesis) (__Ecoli_panGEMs__O16GLCT1)
   O-acetyl-rhamanosyl-N-acetylglucosamyl-undecaprenyl diphosphate + UDP-alpha-D-glucose(2-) → Glucosyl-O-acetyl-rhamanosyl-N-acetylglucosamyl-undecaprenyl diphosphate + hydron + UDP(3-)  (cytosol)
   Genes: GAP

284. Galactofuranosyltransferase (LPS O16 antigen biosynthesis) (__Ecoli_panGEMs__O16GALFT)
   Glucosyl-O-acetyl-rhamanosyl-N-acetylglucosamyl-undecaprenyl diphosphate + UDP-alpha-D-galactofuranose(2-) → Galactofuranosyl-glucosyl-O-acetyl-rhamanosyl-N-acetylglucosamyl-undecaprenyl diphosphate + hydron + UDP(3-)  (cytosol)
   Genes: GAP

285. Glucosyltransferase II (LPS O16 antigen biosynthesis) (__Ecoli_panGEMs__O16GLCT2)
   Galactofuranosyl-glucosyl-O-acetyl-rhamanosyl-N-acetylglucosamyl-undecaprenyl diphosphate + UDP-alpha-D-glucose(2-) → hydron + O16 antigen undecaprenyl diphosphate + UDP(3-)  (cytosol)

286. Poly-?-1,6-N-acetyl-D-glucosamine synthase (__Ecoli_panGEMs__PUACGAMS)
   Poly-?-1,6-N-acetyl-D-glucosamine + UDP(3-) ⇌ UDP-N-acetyl-alpha-D-glucosamine(2-)  (cytosol)
   Genes: DMHIMHME_02888 and DMHIMHME_02887

287. Acylphosphatase (C14:0) (__Ecoli_panGEMs__APH140)
   H2O + Tetradecanoyl-phosphate (n-C14:0) → 2 hydron + phosphate + tetradecanoate  (cytosol)
   Genes: DMHIMHME_02931

288. 2-acyl-glycerophospho-ethanolamine acyltransferase (n-C14:0) (__Ecoli_panGEMs__2AGPEAT140)
   PE(0:0/14:0) + ATP(4-) + tetradecanoate → adenosine 5'-monophosphate(2-) + Phosphatidylethanolamine (ditetradecanoyl, n-C14:0) + diphosphate(3-)  (cytosol)
   Genes: DMHIMHME_00974

289. 2-acyl-glycerophospho-glycerol acyltransferase (n-C14:0) (__Ecoli_panGEMs__2AGPGAT140)
   2-Acyl-sn-glycero-3-phosphoglycerol (n-C14:0) + ATP(4-) + tetradecanoate → adenosine 5'-monophosphate(2-) + Phosphatidylglycerol (ditetradecanoyl, n-C14:0) + diphosphate(3-)  (cytosol)
   Genes: DMHIMHME_00974

290. Lysophospholipase L2 (acyltransferase, 2-acyl-glycerophosphoglycerol, n-C14:0) (__Ecoli_panGEMs__LPLIPAL2ATG140)
   2-Acyl-sn-glycero-3-phosphoglycerol (n-C14:0) + Phosphatidylglycerol (ditetradecanoyl, n-C14:0) → Acyl phosphatidylglycerol (n-C14:0) + sn-glycero-3-phosphoglycerol(1-)  (cytosol)
   Genes: DMHIMHME_04677

291. Lysophospholipase L2 (acyltransferase, 2-acyl-glycerophosphoethanolamine, n-C14:0) (__Ecoli_panGEMs__LPLIPAL2ATE140)
   PE(0:0/14:0) + Phosphatidylglycerol (ditetradecanoyl, n-C14:0) → Acyl phosphatidylglycerol (n-C14:0) + glycerophosphatidylethanolamine  (cytosol)
   Genes: DMHIMHME_04677

292. SUF Cysteine desulfuration (__Ecoli_panGEMs__SCYSDS)
   L-cysteine zwitterion + SufSE sulfur acceptor complex → L-alanine + SufSE with bound sulfur  (cytosol)
   Genes: DMHIMHME_02178 and DMHIMHME_02179

293. Ferrichrome reductase (__Ecoli_panGEMs__FECRMR1)
   FADH2(2-) + 2 Ferrichrome → FAD + 2 iron(2+) + 2 Ferrichrome minus Fe(III) + 2 hydron  (cytosol)

294. Aerobactin reductase (__Ecoli_panGEMs__ARBTNR1)
   2 Aerobactin + FADH2(2-) → 2 aerobactinate(3-) + FAD + 2 iron(2+) + 2 hydron  (cytosol)

295. Ferroxamine reductase (__Ecoli_panGEMs__FEOXAMR1)
   FADH2(2-) + 2 Generic ferrioxamine-Fe-III → FAD + 2 iron(2+) + 2 Ferroxamine minus Fe(3) + 2 hydron  (cytosol)
   Genes: DMHIMHME_04018

296. Fe(III)hydroxamate reductase (__Ecoli_panGEMs__FE3HOXR1)
   FADH2(2-) + 2 Fe(III)hydroxamate → FAD + 2 iron(2+) + 2 Fe(III)hydoxamate, unloaded + 2 hydron  (cytosol)

297. Coprogen(Fe(III)) reductase (__Ecoli_panGEMs__CPGNR1)
   2 Coprogen + FADH2(2-) → 2 Coprogen unloaded (no Fe(III)) + FAD + 2 iron(2+) + 2 hydron  (cytosol)

298. Acyl-CoA dehydrogenase (hexadecanoyl-CoA) (__Ecoli_panGEMs__ACOAD7f)
   FAD + palmitoyl-CoA(4-) ⇌ FADH2(2-) + (E)-hexadec-2-enoyl-CoA(4-)  (cytosol)
   Genes: DMHIMHME_03751

299. Acyl-CoA dehydrogenase (octadecanoyl-CoA) (__Ecoli_panGEMs__ACOAD8f)
   FAD + stearoyl-CoA(4-) ⇌ FADH2(2-) + trans-2-octadecenoyl-CoA(4-)  (cytosol)
   Genes: DMHIMHME_03751

300. Acyl-CoA dehydrogenase (dodecanoyl-CoA) (__Ecoli_panGEMs__ACOAD5f)
   lauroyl-CoA(4-) + FAD ⇌ trans-dodec-2-enoyl-CoA(4-) + FADH2(2-)  (cytosol)
   Genes: DMHIMHME_03751

301. Acyl-CoA dehydrogenase (octanoyl-CoA) (__Ecoli_panGEMs__ACOAD3f)
   FAD + octanoyl-CoA(4-) ⇌ FADH2(2-) + trans-oct-2-enoyl-CoA(4-)  (cytosol)
   Genes: DMHIMHME_03751

302. Acyl-CoA dehydrogenase (hexanoyl-CoA) (__Ecoli_panGEMs__ACOAD2f)
   FAD + hexanoyl-CoA(4-) ⇌ FADH2(2-) + trans-hex-2-enoyl-CoA(4-)  (cytosol)
   Genes: DMHIMHME_03751

303. Acyl-CoA dehydrogenase (decanoyl-CoA) (__Ecoli_panGEMs__ACOAD4f)
   decanoyl-CoA(4-) + FAD ⇌ trans-dec-2-enoyl-CoA(4-) + FADH2(2-)  (cytosol)
   Genes: DMHIMHME_03751

304. Acyl-CoA dehydrogenase (tetradecanoyl-CoA) (__Ecoli_panGEMs__ACOAD6f)
   FAD + myristoyl-CoA(4-) ⇌ FADH2(2-) + trans-tetradec-2-enoyl-CoA(4-)  (cytosol)
   Genes: DMHIMHME_03751

305. Acyl-CoA dehydrogenase (butanoyl-CoA) (__Ecoli_panGEMs__ACOAD1fr)
   crotonoyl-CoA(4-) + FADH2(2-) → butyryl-CoA(4-) + FAD  (cytosol)
   Genes: DMHIMHME_02163

306. Acyl-CoA dehydrogenase (butanoyl-CoA) (__Ecoli_panGEMs__ACOAD1fr:2)
   butyryl-CoA(4-) + FAD → crotonoyl-CoA(4-) + FADH2(2-)  (cytosol)
   Genes: DMHIMHME_03751

307. Acylphosphatase (C18:0) (__Ecoli_panGEMs__APH180)
   H2O + Octadecanoyl-phosphate (n-C18:0) → 2 hydron + octadecanoate + phosphate  (cytosol)
   Genes: DMHIMHME_02931

308. 2-acyl-glycerophospho-glycerol acyltransferase (n-C18:0) (__Ecoli_panGEMs__2AGPGAT180)
   2-Acyl-sn-glycero-3-phosphoglycerol (n-C18:0) + ATP(4-) + octadecanoate → adenosine 5'-monophosphate(2-) + Phosphatidylglycerol (dioctadecanoyl, n-C18:0) + diphosphate(3-)  (cytosol)
   Genes: DMHIMHME_00974

309. Phosphatidylglycerol synthase (n-C14:1) (__Ecoli_panGEMs__PGSA141)
   CDP-1,2-ditetradec-7-enoylglycerol + sn-glycerol 3-phosphate(2-) → cytidine 5'-monophosphate(2-) + hydron + Phosphatidylglycerophosphate (ditetradec-7-enoyl, n-C14:1)  (cytosol)
   Genes: DMHIMHME_01898

310. Phosphatidylglycerol phosphate phosphatase (n-C14:1) (__Ecoli_panGEMs__PGPP141)
   H2O + Phosphatidylglycerophosphate (ditetradec-7-enoyl, n-C14:1) → Phosphatidylglycerol (ditetradec-7-enoyl, n-C14:1) + phosphate  (cytosol)
   Genes: DMHIMHME_03558 or DMHIMHME_02459

311. Phosphatidylserine syntase (n-C14:1) (__Ecoli_panGEMs__PSSA141)
   CDP-1,2-ditetradec-7-enoylglycerol + L-serine → cytidine 5'-monophosphate(2-) + hydron + Phosphatidylserine (ditetradec-7-enoyl, n-C14:1)  (cytosol)
   Genes: DMHIMHME_01222

312. Phosphatidylserine syntase (n-C18:0) (__Ecoli_panGEMs__PSSA180)
   CDP-1,2-dioctadecanoylglycerol + L-serine → cytidine 5'-monophosphate(2-) + hydron + Phosphatidylserine (dioctadecanoyl, n-C18:0)  (cytosol)
   Genes: DMHIMHME_01222

313. CDP-Diacylglycerol pyrophostatase (n-C18:0) (__Ecoli_panGEMs__CDAPPA180)
   CDP-1,2-dioctadecanoylglycerol + H2O → cytidine 5'-monophosphate(2-) + 2 hydron + 1,2-dioctadecanoyl-sn-glycerol 3-phosphate  (cytosol)
   Genes: DMHIMHME_04567

314. Phosphatidate phosphatase (n-C18:0) (__Ecoli_panGEMs__PAPA180)
   H2O + 1,2-dioctadecanoyl-sn-glycerol 3-phosphate → 1,2-dioctadecanoyl-sn-glycerol + phosphate  (cytosol)
   Genes: DMHIMHME_02459

315. Diacylglycerol kinase (n-C18:0) (__Ecoli_panGEMs__DAGK180)
   1,2-dioctadecanoyl-sn-glycerol + ATP(4-) → ADP(3-) + hydron + 1,2-dioctadecanoyl-sn-glycerol 3-phosphate  (cytosol)
   Genes: DMHIMHME_04433

316. CDP-Diacylglycerol pyrophostatase (n-C14:0) (__Ecoli_panGEMs__CDAPPA140)
   CDP-1,2-ditetradecanoylglycerol + H2O → cytidine 5'-monophosphate(2-) + 2 hydron + 1,2-dimyrsitoylphosphatidate(2-)  (cytosol)
   Genes: DMHIMHME_04567

317. Phosphatidylglycerol synthase (n-C14:0) (__Ecoli_panGEMs__PGSA140)
   CDP-1,2-ditetradecanoylglycerol + sn-glycerol 3-phosphate(2-) → cytidine 5'-monophosphate(2-) + hydron + Phosphatidylglycerophosphate (ditetradecanoyl, n-C14:0)  (cytosol)
   Genes: DMHIMHME_01898

318. Phosphatidylglycerol phosphate phosphatase (n-C14:0) (__Ecoli_panGEMs__PGPP140)
   H2O + Phosphatidylglycerophosphate (ditetradecanoyl, n-C14:0) → Phosphatidylglycerol (ditetradecanoyl, n-C14:0) + phosphate  (cytosol)
   Genes: DMHIMHME_03558 or DMHIMHME_02459

319. Lipid A disaccaride synthase (__Ecoli_panGEMs__LPADSS)
   lipid X(2-) + UDP-2,3-bis(3-hydroxytetradecanoyl)glucosamine → hydron + 2,3,2',3'-tetrakis(3-hydroxytetradecanoyl)-alpha-D-glucosaminyl-1,6-beta-D-glucosamine 1-phosphate(2-) + UDP(3-)  (cytosol)
   Genes: DMHIMHME_03789

320. 3-hydroxyacyl-[acyl-carrier-protein] dehydratase (n-C14:0) (__Ecoli_panGEMs__3HAD140)
   (R)-3-Hydroxytetradecanoyl-[acyl-carrier protein] → H2O + Trans-Tetradec-2-enoyl-[acyl-carrier protein]  (cytosol)
   Genes: DMHIMHME_02945 or DMHIMHME_03791

321. Phosphatidylglycerol synthase (n-C18:1) (__Ecoli_panGEMs__PGSA181)
   CDP-1,2-dioctadec-11-enoylglycerol + sn-glycerol 3-phosphate(2-) → cytidine 5'-monophosphate(2-) + hydron + Phosphatidylglycerophosphate (dioctadec-11-enoyl, n-C18:1)  (cytosol)
   Genes: DMHIMHME_01898

322. Phosphatidylglycerol phosphate phosphatase (n-C18:1) (__Ecoli_panGEMs__PGPP181)
   H2O + Phosphatidylglycerophosphate (dioctadec-11-enoyl, n-C18:1) → Phosphatidylglycerol (dioctadec-11-enoyl, n-C18:1) + phosphate  (cytosol)
   Genes: DMHIMHME_02459 or DMHIMHME_03558

323. Lysophospholipase L2 (acyltransferase, 2-acyl-glycerophosphoglycerol, n-C18:1) (__Ecoli_panGEMs__LPLIPAL2ATG181)
   2-Acyl-sn-glycero-3-phosphoglycerol (n-C18:1) + Phosphatidylglycerol (dioctadec-11-enoyl, n-C18:1) → Acyl phosphatidylglycerol (n-C18:1) + sn-glycero-3-phosphoglycerol(1-)  (cytosol)
   Genes: DMHIMHME_04677

324. Lysophospholipase L2 (acyltransferase, 2-acyl-glycerophosphoethanolamine, n-C18:1) (__Ecoli_panGEMs__LPLIPAL2ATE181)
   2-Acyl-sn-glycero-3-phosphoethanolamine (n-C18:1) + Phosphatidylglycerol (dioctadec-11-enoyl, n-C18:1) → Acyl phosphatidylglycerol (n-C18:1) + glycerophosphatidylethanolamine  (cytosol)
   Genes: DMHIMHME_04677

325. Cyclopropane fatty acid synthase (Phosphatidylglycerol, n-C18:0) (__Ecoli_panGEMs__CFAS180G)
   2 (S)-S-adenosyl-L-methionine + Phosphatidylglycerol (dioctadec-11-enoyl, n-C18:1) → 2 S-adenosyl-L-homocysteine zwitterion + Cyclopropane phosphatidylglycerol (dioctadec-11,12-cyclo-anoyl, n-C18:0 cyclo) + 2 hydron  (cytosol)
   Genes: DMHIMHME_02197

326. Phosphatidylserine syntase (n-C18:1) (__Ecoli_panGEMs__PSSA181)
   CDP-1,2-dioctadec-11-enoylglycerol + L-serine → cytidine 5'-monophosphate(2-) + hydron + Phosphatidylserine (dioctadec-11-enoyl, n-C18:1)  (cytosol)
   Genes: DMHIMHME_01222

327. Ribonucleoside-diphosphate reductase (GDP) (glutaredoxin) (__Ecoli_panGEMs__RNDR2b)
   GDP(3-) + Glutaredoxin (reduced) → dGDP(3-) + Glutaredoxin (oxidized) + H2O  (cytosol)
   Genes: (DMHIMHME_03148 and DMHIMHME_01172 and DMHIMHME_01171) or (DMHIMHME_01172 and DMHIMHME_01171 and DMHIMHME_02851) or (DMHIMHME_01172 and DMHIMHME_01171 and DMHIMHME_02205) or (DMHIMHME_01172 and DMHIMHME_01171 and DMHIMHME_00099)

328. Phosphatidylserine syntase (n-C16:1) (__Ecoli_panGEMs__PSSA161)
   CDP-1,2-dihexadec-9-enoylglycerol + L-serine → cytidine 5'-monophosphate(2-) + hydron + Phosphatidylserine (dihexadec-9-enoyl, n-C16:1)  (cytosol)
   Genes: DMHIMHME_01222

329. Phosphatidylglycerol synthase (n-C16:1) (__Ecoli_panGEMs__PGSA161)
   CDP-1,2-dihexadec-9-enoylglycerol + sn-glycerol 3-phosphate(2-) → cytidine 5'-monophosphate(2-) + hydron + Phosphatidylglycerophosphate (dihexadec-9-enoyl, n-C16:1)  (cytosol)
   Genes: DMHIMHME_01898

330. Phosphatidylglycerol phosphate phosphatase (n-C16:1) (__Ecoli_panGEMs__PGPP161)
   H2O + Phosphatidylglycerophosphate (dihexadec-9-enoyl, n-C16:1) → Phosphatidylglycerol (dihexadec-9-enoyl, n-C16:1) + phosphate  (cytosol)
   Genes: DMHIMHME_03558 or DMHIMHME_02459

331. FMNH2-dependent monooxygenase (butanesulfonate) (__Ecoli_panGEMs__FDMO4)
   butane-1-sulfonate + FMNH2(2-) + dioxygen → butanal + FMN + H2O + hydron + sulfite  (cytosol)
   Genes: DMHIMHME_02957

332. Fe(III)hydroxamate reductase (__Ecoli_panGEMs__FE3HOXR2)
   2 Fe(III)hydroxamate + FMNH2(2-) → 2 iron(2+) + 2 Fe(III)hydoxamate, unloaded + FMN + 2 hydron  (cytosol)

333. FMNH2-dependent monooxygenase (sulfoacetate) (__Ecoli_panGEMs__FDMO6)
   FMNH2(2-) + dioxygen + sulfonatoacetate → FMN + glyoxylate + H2O + hydron + sulfite  (cytosol)
   Genes: DMHIMHME_02957

334. Ferrichrome reductase (__Ecoli_panGEMs__FECRMR2)
   2 Ferrichrome + FMNH2(2-) → 2 iron(2+) + 2 Ferrichrome minus Fe(III) + FMN + 2 hydron  (cytosol)

335. Aerobactin reductase (__Ecoli_panGEMs__ARBTNR2)
   2 Aerobactin + FMNH2(2-) → 2 aerobactinate(3-) + 2 iron(2+) + FMN + 2 hydron  (cytosol)

336. Ferroxamine reductase (__Ecoli_panGEMs__FEOXAMR2)
   2 Generic ferrioxamine-Fe-III + FMNH2(2-) → 2 iron(2+) + 2 Ferroxamine minus Fe(3) + FMN + 2 hydron  (cytosol)
   Genes: DMHIMHME_04018

337. Fe-enterobactin reduction (Fe(III)-unloading) (__Ecoli_panGEMs__FEENTERR2)
   2 Fe-enterobactin + FMNH2(2-) → 2 enterobactin + 2 iron(2+) + FMN + 2 hydron  (cytosol)

338. FMNH2-dependent monooxygenase (methanesulfonate) (__Ecoli_panGEMs__FDMO2)
   FMNH2(2-) + methanesulfonate + dioxygen → formaldehyde + FMN + H2O + hydron + sulfite  (cytosol)
   Genes: DMHIMHME_02957

339. Coprogen(Fe(III)) reductase (__Ecoli_panGEMs__CPGNR2)
   2 Coprogen + FMNH2(2-) → 2 Coprogen unloaded (no Fe(III)) + 2 iron(2+) + FMN + 2 hydron  (cytosol)

340. Dihydroneopterin aldolase reversible (__Ecoli_panGEMs__DHNPA2r)
   Dihydroneopterin ⇌ 2-amino-6-(hydroxymethyl)-7,8-dihydropteridin-4-ol + (Z)-1,2-ethenediol  (cytosol)
   Genes: DMHIMHME_00650

341. CDP-Diacylglycerol pyrophostatase (n-C12:0) (__Ecoli_panGEMs__CDAPPA120)
   CDP-1,2-didodecanoylglycerol + H2O → cytidine 5'-monophosphate(2-) + 2 hydron + 1,2-didodecanoyl-sn-glycerol 3-phosphate  (cytosol)
   Genes: DMHIMHME_04567

342. Phosphatidylserine syntase (n-C12:0) (__Ecoli_panGEMs__PSSA120)
   CDP-1,2-didodecanoylglycerol + L-serine → cytidine 5'-monophosphate(2-) + hydron + Phosphatidylserine (didodecanoyl, n-C12:0)  (cytosol)
   Genes: DMHIMHME_01222

343. Acyl-phosphate:glycerol-3-phosphate acyltransferase (C18:1) (__Ecoli_panGEMs__APG3PAT181)
   sn-glycerol 3-phosphate(2-) + Octadecanoyl-phosphate (n-C18:1) → 1-octadec-11-enoyl-sn-glycerol 3-phosphate + hydron + phosphate  (cytosol)
   Genes: DMHIMHME_00649

344. Acylphosphatase (C18:1) (__Ecoli_panGEMs__APH181)
   H2O + Octadecanoyl-phosphate (n-C18:1) → 2 hydron + oleate + phosphate  (cytosol)
   Genes: DMHIMHME_02931

345. 2-acyl-glycerophospho-glycerol acyltransferase (n-C18:1) (__Ecoli_panGEMs__2AGPGAT181)
   2-Acyl-sn-glycero-3-phosphoglycerol (n-C18:1) + ATP(4-) + oleate → adenosine 5'-monophosphate(2-) + Phosphatidylglycerol (dioctadec-11-enoyl, n-C18:1) + diphosphate(3-)  (cytosol)
   Genes: DMHIMHME_00974

346. 2-acyl-glycerophospho-ethanolamine acyltransferase (n-C18:1) (__Ecoli_panGEMs__2AGPEAT181)
   2-Acyl-sn-glycero-3-phosphoethanolamine (n-C18:1) + ATP(4-) + oleate → adenosine 5'-monophosphate(2-) + Phosphatidylethanolamine (dioctadec-11-enoyl, n-C18:1) + diphosphate(3-)  (cytosol)
   Genes: DMHIMHME_00974

347. L-methionine-S-oxide reductase (__Ecoli_panGEMs__METSOXR1)
   L-methionine (S)-S-oxide + Reduced thioredoxin → H2O + L-methionine + Oxidized thioredoxin  (cytosol)
   Genes: (DMHIMHME_01225 and DMHIMHME_04216) or (DMHIMHME_04724 and DMHIMHME_04216) or (DMHIMHME_00158 and DMHIMHME_01225) or (DMHIMHME_00158 and DMHIMHME_04724)

348. L-methionine-R-sulfoxide reductase (__Ecoli_panGEMs__METSOXR2)
   L-methionine (R)-S-oxide + Reduced thioredoxin → H2O + L-methionine + Oxidized thioredoxin  (cytosol)
   Genes: (DMHIMHME_01225 and DMHIMHME_02082) or (DMHIMHME_04724 and DMHIMHME_02082) or (DMHIMHME_02035 and DMHIMHME_04724) or (DMHIMHME_02035 and DMHIMHME_01225)

349. Ribonucleoside-diphosphate reductase (GDP) (__Ecoli_panGEMs__RNDR2)
   GDP(3-) + Reduced thioredoxin → dGDP(3-) + H2O + Oxidized thioredoxin  (cytosol)
   Genes: (DMHIMHME_04724 and DMHIMHME_01538 and DMHIMHME_01537) or (DMHIMHME_01225 and DMHIMHME_01538 and DMHIMHME_01537)